A KEGG organism pathway
Organism: Streptomyces malaysiensis subsp. malaysiensis DSM 4137 (Prokaryotes > Bacteria > Actinomycetota > Streptomyces)
The steps and any description are KEGG's general ones. This genome's genes are matched to them by orthology.

## Reactions
  Cyclohexane-1-carboxylate => Cyclohexane-1-carbonyl-CoA. Cyclohexane-1-carboxylate + CoA + ATP <=> Cyclohexane-1-carbonyl-CoA + AMP + Diphosphate (R05620, EC 6.2.1.-). Catalysed by cyclohexanecarboxylate-CoA ligase: SMALA_1352.
  2-Oxo-2,3-dihydrofuran-5-acetate => 3-Oxoadipate. 2-Oxo-2,3-dihydrofuran-5-acetate + H2O <=> 3-Oxoadipate (R02991, EC 3.1.1.24). Catalysed by 3-oxoadipate enol-lactonase / 4-carboxymuconolactone decarboxylase: SMALA_2485, SMALA_6052.
  Cyclohexane-1-carboxylate => trans-4-Hydroxycyclohexanecarboxylate. Cyclohexane-1-carboxylate + 2 Reduced ferredoxin + Oxygen + 2 H+ <=> trans-4-Hydroxycyclohexanecarboxylate + 2 Oxidized ferredoxin + H2O (R13327, EC 1.14.15.40). Catalysed by 3-phenylpropionate/trans-cinnamate dioxygenase ferredoxin reductase component: SMALA_2446, SMALA_7816, SMALA_8452, SMALA_0685, SMALA_2040; ferredoxin, 2Fe-2S: SMALA_7806.
  2-Hydroxymuconate semialdehyde => 2-Hydroxy-2,4-pentadienoate. 2-Hydroxy-2,4-pentadienoate + Formate <=> 2-Hydroxymuconate semialdehyde + H2O (R02604, EC 3.7.1.9). Catalysed by 2-hydroxymuconate-semialdehyde hydrolase: SMALA_1217.
  2-Hydroxy-2,4-pentadienoate => 4-Hydroxy-2-oxopentanoate. 2-Hydroxy-2,4-pentadienoate + H2O <=> 4-Hydroxy-2-oxopentanoate (R02601, EC 4.2.1.80). Catalysed by 2-keto-4-pentenoate hydratase: SMALA_6708, SMALA_0987, SMALA_7759.
  4-Hydroxy-2-oxopentanoate => Acetaldehyde + Pyruvate. Acetaldehyde + Pyruvate <=> 4-Hydroxy-2-oxopentanoate (R00750, EC 4.1.3.39). Catalysed by 4-hydroxy 2-oxovalerate aldolase: SMALA_7757, SMALA_6710, SMALA_8340.
  Acetaldehyde <=> Acetyl-CoA. Acetaldehyde + CoA + NAD+ <=> Acetyl-CoA + NADH + H+ (R00228, EC 1.2.1.10). Catalysed by acetaldehyde dehydrogenase: SMALA_7758, SMALA_6709.
  2-Hydroxymuconate <=> gamma-Oxalocrotonate (R03966, EC 5.3.2.6). Catalysed by 4-oxalocrotonate tautomerase: SMALA_0545.
  3-Oxoadipyl-CoA => Succinyl-CoA + Acetyl-CoA. Succinyl-CoA + Acetyl-CoA <=> CoA + 3-Oxoadipyl-CoA (R00829, EC 2.3.1.16). Catalysed by acetyl-CoA acyltransferase: SMALA_5889.
  3,4-Dihydroxybenzoate => 3-Carboxy-cis,cis-muconate. 3,4-Dihydroxybenzoate + Oxygen <=> 3-Carboxy-cis,cis-muconate (R01631, EC 1.13.11.3). Catalysed by protocatechuate 3,4-dioxygenase, alpha subunit: SMALA_2482; protocatechuate 3,4-dioxygenase, beta subunit: SMALA_2481.
  3-Carboxy-cis,cis-muconate => 2-Carboxy-2,5-dihydro-5-oxofuran-2-acetate. 2-Carboxy-2,5-dihydro-5-oxofuran-2-acetate <=> 3-Carboxy-cis,cis-muconate (R03307, EC 5.5.1.2). Catalysed by 3-carboxy-cis,cis-muconate cycloisomerase: SMALA_6235, SMALA_2483.
  2-Carboxy-2,5-dihydro-5-oxofuran-2-acetate <=> 2-Oxo-2,3-dihydrofuran-5-acetate. 2-Carboxy-2,5-dihydro-5-oxofuran-2-acetate <=> 2-Oxo-2,3-dihydrofuran-5-acetate + CO2 (R03470, EC 4.1.1.44). Catalysed by 4-carboxymuconolactone decarboxylase: SMALA_4644, SMALA_8188; 3-oxoadipate enol-lactonase / 4-carboxymuconolactone decarboxylase: SMALA_2485, SMALA_6052.
  Parapyruvate => Pyruvate. Parapyruvate <=> 2 Pyruvate (R00008, EC 4.1.3.17). Catalysed by 4-hydroxy-4-methyl-2-oxoglutarate aldolase: SMALA_7814, SMALA_0373, SMALA_7937.
  4-Hydroxybenzoate <=> 3,4-Dihydroxybenzoate. 4-Hydroxybenzoate + Oxygen + NADPH + H+ <=> 3,4-Dihydroxybenzoate + NADP+ + H2O (R01298, EC 1.14.13.2). Catalysed by p-hydroxybenzoate 3-monooxygenase: SMALA_1621, SMALA_5898.
  3-Hydroxypimeloyl-CoA => 3-Oxopimeloyl-CoA. 3-Hydroxypimeloyl-CoA + NAD+ <=> 3-Oxopimeloyl-CoA + NADH + H+ (R05305, EC 1.1.1.35). Catalysed by 3-hydroxyacyl-CoA dehydrogenase / enoyl-CoA hydratase / 3-hydroxybutyryl-CoA epimerase: SMALA_6310.
  3-Oxopimeloyl-CoA => Glutaryl-CoA. 3-Oxopimeloyl-CoA + CoA <=> Glutaryl-CoA + Acetyl-CoA (R05586, EC 2.3.1.16). Catalysed by acetyl-CoA acyltransferase: SMALA_5889.
  Glutaryl-CoA => Crotonoyl-CoA. Glutaryl-CoA + Electron-transferring flavoprotein <=> Crotonoyl-CoA + Reduced electron-transferring flavoprotein + CO2 (R02488, EC 1.3.8.6). Catalysed by glutaryl-CoA dehydrogenase: SMALA_1694.
  Crotonoyl-CoA => (S)-3-Hydroxybutanoyl-CoA. (S)-3-Hydroxybutanoyl-CoA <=> Crotonoyl-CoA + H2O (R03026, EC 4.2.1.17). Catalysed by enoyl-CoA hydratase: SMALA_5424; 3-hydroxyacyl-CoA dehydrogenase / enoyl-CoA hydratase / 3-hydroxybutyryl-CoA epimerase: SMALA_6310.
  (S)-3-Hydroxybutanoyl-CoA => Acetoacetyl-CoA. (S)-3-Hydroxybutanoyl-CoA + NADP+ <=> Acetoacetyl-CoA + NADPH + H+ (R01976, EC 1.1.1.157). Catalysed by 3-hydroxybutyryl-CoA dehydrogenase: SMALA_6104, SMALA_7109, SMALA_6400, SMALA_3943, SMALA_5328.
  Acetoacetyl-CoA => Acetyl-CoA. 2 Acetyl-CoA <=> CoA + Acetoacetyl-CoA (R00238, EC 2.3.1.16, 2.3.1.9). Catalysed by acetyl-CoA C-acetyltransferase: SMALA_5345, SMALA_0719, SMALA_3193, SMALA_2274, SMALA_6309, SMALA_7151; acetyl-CoA acyltransferase: SMALA_5889.
  2,3-Dihydroxybenzoate => Catechol. 2,3-Dihydroxybenzoate <=> Catechol + CO2 (R00821, EC 4.1.1.46). Catalysed by 2,3-dihydroxybenzoate decarboxylase: SMALA_8227.
  2-Pyrone-4,6-dicarboxylate => (1E)-4-Oxobut-1-ene-1,2,4-tricarboxylate. 2-Pyrone-4,6-dicarboxylate + H2O <=> (1E)-4-Oxobut-1-ene-1,2,4-tricarboxylate (R04277, EC 3.1.1.57). Catalysed by 2-pyrone-4,6-dicarboxylate lactonase: SMALA_3249.
  (1E)-4-Oxobut-1-ene-1,2,4-tricarboxylate => 4-Carboxy-4-hydroxy-2-oxoadipate. 4-Carboxy-4-hydroxy-2-oxoadipate <=> (1E)-4-Oxobut-1-ene-1,2,4-tricarboxylate + H2O (R04478, EC 4.2.1.83). Catalysed by 4-oxalmesaconate hydratase: SMALA_3248, SMALA_7815.
  4-Carboxy-4-hydroxy-2-oxoadipate <=> Oxaloacetate + Pyruvate (R00350, EC 4.1.3.17). Catalysed by 4-hydroxy-4-methyl-2-oxoglutarate aldolase: SMALA_7814, SMALA_0373, SMALA_7937.
  (1E)-4-Oxobut-1-ene-1,2,4-tricarboxylate <=> (1E,3E)-4-Hydroxybuta-1,3-diene-1,2,4-tricarboxylate (R07839, EC 5.3.2.8). Catalysed by 4-oxalomesaconate tautomerase: SMALA_0372.

The pathway described above: Benzoate degradation - Streptomyces malaysiensis subsp. malaysiensis DSM 4137
KEGG pathway smal00362
Class: Metabolism > Xenobiotics biodegradation and metabolism
